Lactobacillus parabuchneri strain FAM23163 (Tjmoutinho/Lactobacillus): Propanoate metabolism
Organism: Lentilactobacillus parabuchneri
7 reactions and 9 genes.
The model file names no subsystems; reactions are grouped by the subsystem or pathway that their identifiers have in BiGG, VMH, KEGG or MetaCyc, so a group may be only a fragment of its pathway.

reaction | equation | compartment | EC | gene rule | PMID
rxn00678_c: (S)-2-Methyl-3-oxopropanoyl-CoA:pyruvate carboxyltransferase | Pyruvate + D-methylmalonyl-CoA ⇌ Oxaloacetate + Propionyl-CoA | cytosol | 2.1.3.1 | 152331_._29_._peg_._553 | -
rxn00258_c: Malonyl-CoA:pyruvate carboxytransferase | Pyruvate + Malonyl-CoA ⇌ Acetyl-CoA + Oxaloacetate | cytosol | 2.1.3.1 | 152331_._29_._peg_._553 | -
rxn00670_c: propanoyl-CoA:phosphate propanoyltransferase | Phosphate + Propionyl-CoA ⇌ CoA + Propionyl phosphate | cytosol | 2.3.1.-, 2.3.1.222, 2.3.1.8 | 152331_._29_._peg_._1863 | -
rxn00985_c: ATP:propanoate phosphotransferase | ATP + Propionate ⇌ ADP + Propionyl phosphate | cytosol | 2.7.2.1, 2.7.2.15 | 152331_._29_._peg_._1128 or 152331_._29_._peg_._2211 | -
rxn00532_c: 3-oxopropanoate:NADP+ oxidoreductase (CoA-malonylating) | NADP + CoA + 3-Oxopropanoate ⇌ NADPH + H+ + Malonyl-CoA | cytosol | 1.2.1.-, 1.2.1.18, 1.2.1.75 | 152331_._29_._peg_._1252 | -
rxn01710_c: Propane-1,3-diol:NAD+ 1-oxidoreductase | NADH + H+ + Propanal ⇌ NAD + Optal | cytosol | 1.1.1.1, 1.1.1.202 | 152331_._29_._peg_._126 | -
rxn00741_c: 2-Hydroxybutyrate:NAD+ oxidoreductase | NAD + 2-Hydroxybutyrate ⇌ NADH + H+ + 2-Oxobutyrate | cytosol | 1.1.1.27 | 152331_._29_._peg_._1675 or 152331_._29_._peg_._541 or 152331_._29_._peg_._544 | -